AGORA2 Escherichia coli KTE233: Transport, periplasmatic (part 4 of 6)
Organism: Escherichia coli KTE233
1157 reactions.

- glycine betaine [extracellular space] ⇌ glycine betaine [periplasm]. glycine betaine diffusion extracellular to periplasm, no gene assigned.
- ATP [cytosol] + glycine betaine [periplasm] + H2O [cytosol] → ADP [cytosol] + glycine betaine [cytosol] + H+ [cytosol] + phosphate [cytosol]. Glycine betaine transport via ABC system, periplasmatic, no gene assigned.
- glycine betaine [periplasm] + H+ [periplasm] ⇌ glycine betaine [cytosol] + H+ [cytosol]. Glycine betaine transport via proton symport, reversible, periplasmatic, no gene assigned.
- Glycerol 3-phosphate [extracellular space] ⇌ Glycerol 3-phosphate [periplasm]. Glycerol 3-phosphate diffusion extracellular to periplasm, no gene assigned.
- ATP [cytosol] + Glycerol 3-phosphate [periplasm] + H2O [cytosol] → ADP [cytosol] + Glycerol 3-phosphate [cytosol] + H+ [cytosol] + phosphate [cytosol]. sn-Glycerol 3-phosphate transport via ABC system, periplasmatic (EC 3.6.3.20), no gene assigned.
- Glycerol 3-phosphate [periplasm] + H+ [periplasm] → Glycerol 3-phosphate [cytosol] + H+ [cytosol]. glycerol-3-phosphate transport in via proton symport irreversible, periplasmatic, no gene assigned.
- Gly-Cys [extracellular space] ⇌ Gly-Cys [periplasm]. Gly-Cys diffusion extracellular to periplasm, no gene assigned.
- ATP [cytosol] + Gly-Cys [periplasm] + H2O [cytosol] → ADP [cytosol] + Gly-Cys [cytosol] + H+ [cytosol] + phosphate [cytosol]. Gly-Cys ABC transporter, periplasmatic, no gene assigned.
- Glycerol [extracellular space] ⇌ Glycerol [periplasm]. Glycerol diffusion extracellular to periplasm, no gene assigned.
- Glycerol [cytosol] ⇌ Glycerol [periplasm]. Glycerol Transport via Channel, periplasmatic, no gene assigned.
- Glycyl-L-glutamine [extracellular space] ⇌ Glycyl-L-glutamine [periplasm]. Glycyl-L-glutamine diffusion extracellular to periplasm, no gene assigned.
- ATP [cytosol] + Glycyl-L-glutamine [periplasm] + H2O [cytosol] → ADP [cytosol] + Glycyl-L-glutamine [cytosol] + H+ [cytosol] + phosphate [cytosol]. Glycyl-L-glutamine transport via ABC system, periplasmatic, no gene assigned.
- Glycyl-L-glutamate [extracellular space] ⇌ Glycyl-L-glutamate [periplasm]. Glycyl-L-glutamate diffusion extracellular to periplasm, no gene assigned.
- ATP [cytosol] + Glycyl-L-glutamate [periplasm] + H2O [cytosol] → ADP [cytosol] + Glycyl-L-glutamate [cytosol] + H+ [cytosol] + phosphate [cytosol]. Glycyl-L-glutamate transport via ABC system, periplasmatic, no gene assigned.
- Glycylleucine [extracellular space] ⇌ Glycylleucine [periplasm]. Glycylleucine diffusion extracellular to periplasm, no gene assigned.
- Glycylleucine [periplasm] + H+ [periplasm] → Glycylleucine [cytosol] + H+ [cytosol]. Transport of Glycylleucine by the Apical Pept1 Amino Acid Transporters, periplasmatic, no gene assigned.
- Glycyl-L-methionine [extracellular space] ⇌ Glycyl-L-methionine [periplasm]. Glycyl-L-methionine diffusion extracellular to periplasm, no gene assigned.
- ATP [cytosol] + Glycyl-L-methionine [periplasm] + H2O [cytosol] → ADP [cytosol] + Glycyl-L-methionine [cytosol] + H+ [cytosol] + phosphate [cytosol]. Glycyl-L-methionine transport via ABC system, periplasmatic, no gene assigned.
- Glycylphenylalanine [extracellular space] ⇌ Glycylphenylalanine [periplasm]. Glycylphenylalanine diffusion extracellular to periplasm, no gene assigned.
- ATP [cytosol] + Glycylphenylalanine [periplasm] + H2O [cytosol] → ADP [cytosol] + Glycylphenylalanine [cytosol] + H+ [cytosol] + phosphate [cytosol]. Glycyl-L-phenylalanine transport via ABC system, periplasmatic, no gene assigned.
- Glycylproline [extracellular space] ⇌ Glycylproline [periplasm]. Glycylproline diffusion extracellular to periplasm, no gene assigned.
- ATP [cytosol] + Glycylproline [periplasm] + H2O [cytosol] → ADP [cytosol] + Glycylproline [cytosol] + H+ [cytosol] + phosphate [cytosol]. Glycyl-L-proline transport via ABC system, periplasmatic, no gene assigned.
- Glycyl-L-tyrosine [extracellular space] ⇌ Glycyl-L-tyrosine [periplasm]. Glycyl-L-tyrosine diffusion extracellular to periplasm, no gene assigned.
- ATP [cytosol] + Glycyl-L-tyrosine [periplasm] + H2O [cytosol] → ADP [cytosol] + Glycyl-L-tyrosine [cytosol] + H+ [cytosol] + phosphate [cytosol]. Glycyl-L-tyrosine transport via ABC system, periplasmatic, no gene assigned.
- Glycine [extracellular space] ⇌ Glycine [periplasm]. Glycine diffusion extracellular to periplasm, no gene assigned.
- Glycine [periplasm] + H+ [periplasm] ⇌ Glycine [cytosol] + H+ [cytosol]. Glycine Reversible Transport via Proton Symport, periplasmatic, no gene assigned.
- Gemfibrozil 1-O-Beta-Glucuronide [extracellular space] ⇌ Gemfibrozil 1-O-Beta-Glucuronide [periplasm]. Gemfibrozil 1-O-Beta-Glucuronide diffusion extracellular to periplasm, no gene assigned.
- Gemfibrozil 1-O-Beta-Glucuronide [periplasm] + H+ [periplasm] → Gemfibrozil 1-O-Beta-Glucuronide [cytosol] + H+ [cytosol]. Glucuronate transport in via proton symport Gemfibrozil 1-O-Beta-Glucuronide, periplasmatic, no gene assigned.
- M3 Glucuronide [extracellular space] ⇌ M3 Glucuronide [periplasm]. M3 Glucuronide diffusion extracellular to periplasm, no gene assigned.
- M3 Glucuronide [periplasm] + H+ [periplasm] → M3 Glucuronide [cytosol] + H+ [cytosol]. Glucuronate transport in via proton symport M3 Glucuronide, periplasmatic, no gene assigned.
- Gemfibrozil M3 (Benzoic Acid Metabolite) [cytosol] → Gemfibrozil M3 (Benzoic Acid Metabolite) [periplasm]. beta-glucuronidase reaction product export Gemfibrozil M3 (Benzoic Acid Metabolite), periplasmatic, no gene assigned.
- Gemfibrozil M3 (Benzoic Acid Metabolite) [extracellular space] ⇌ Gemfibrozil M3 (Benzoic Acid Metabolite) [periplasm]. Gemfibrozil M3 (Benzoic Acid Metabolite) diffusion extracellular to periplasm, no gene assigned.
- M2 Glucuronide [extracellular space] ⇌ M2 Glucuronide [periplasm]. M2 Glucuronide diffusion extracellular to periplasm, no gene assigned.
- M2 Glucuronide [periplasm] + H+ [periplasm] → M2 Glucuronide [cytosol] + H+ [cytosol]. Glucuronate transport in via proton symport M2 Glucuronide, periplasmatic, no gene assigned.
- Gemfibrozil M2 (Benzyl Alcohol Metabolite) [cytosol] → Gemfibrozil M2 (Benzyl Alcohol Metabolite) [periplasm]. beta-glucuronidase reaction product export Gemfibrozil M2 (Benzyl Alcohol Metabolite), periplasmatic, no gene assigned.
- Gemfibrozil M2 (Benzyl Alcohol Metabolite) [extracellular space] ⇌ Gemfibrozil M2 (Benzyl Alcohol Metabolite) [periplasm]. Gemfibrozil M2 (Benzyl Alcohol Metabolite) diffusion extracellular to periplasm, no gene assigned.
- M1 Glucuronide [extracellular space] ⇌ M1 Glucuronide [periplasm]. M1 Glucuronide diffusion extracellular to periplasm, no gene assigned.
- M1 Glucuronide [periplasm] + H+ [periplasm] → M1 Glucuronide [cytosol] + H+ [cytosol]. Glucuronate transport in via proton symport M1 Glucuronide, periplasmatic, no gene assigned.
- Gemfibrozil M1 (4-Ring Hydroxylated Metabolite) [cytosol] → Gemfibrozil M1 (4-Ring Hydroxylated Metabolite) [periplasm]. beta-glucuronidase reaction product export Gemfibrozil M1 (4-Ring Hydroxylated Metabolite), periplasmatic, no gene assigned.
- Gemfibrozil M1 (4-Ring Hydroxylated Metabolite) [extracellular space] ⇌ Gemfibrozil M1 (4-Ring Hydroxylated Metabolite) [periplasm]. Gemfibrozil M1 (4-Ring Hydroxylated Metabolite) diffusion extracellular to periplasm, no gene assigned.
- Gemfibrozil [cytosol] → Gemfibrozil [periplasm]. beta-glucuronidase reaction product export Gemfibrozil, periplasmatic, no gene assigned.
- Gemfibrozil [extracellular space] ⇌ Gemfibrozil [periplasm]. Gemfibrozil diffusion extracellular to periplasm, no gene assigned.
- Guanosine [extracellular space] ⇌ Guanosine [periplasm]. Guanosine diffusion extracellular to periplasm, no gene assigned.
- Guanosine [periplasm] + H+ [periplasm] ⇌ Guanosine [cytosol] + H+ [cytosol]. Guanosine Transport in via Proton Symport Reversible, periplasmatic, no gene assigned.
- glucuronide-thiomethyl-acetaminophen conjugate [extracellular space] ⇌ glucuronide-thiomethyl-acetaminophen conjugate [periplasm]. glucuronide-thiomethyl-acetaminophen conjugate diffusion extracellular to periplasm, no gene assigned.
- glucuronide-thiomethyl-acetaminophen conjugate [periplasm] + H+ [periplasm] → glucuronide-thiomethyl-acetaminophen conjugate [cytosol] + H+ [cytosol]. Glucuronate transport in via proton symport glucuronide-thiomethyl-acetaminophen conjugate, periplasmatic, no gene assigned.
- H2O [extracellular space] ⇌ H2O [periplasm]. Water diffusion extracellular to periplasm, no gene assigned.
- H2O [periplasm] ⇌ H2O [cytosol]. H2O Transport via Diffusion, periplasmatic, no gene assigned.
- Hydrogen [cytosol] ⇌ Hydrogen [periplasm]. hydrogen transport, periplasmatic, no gene assigned.
- Hydrogen [extracellular space] ⇌ Hydrogen [periplasm]. Hydrogen diffusion extracellular to periplasm, no gene assigned.
- Hexadecanoate (n-C16:0) [extracellular space] ⇌ Hexadecanoate (n-C16:0) [periplasm]. Hexadecanoate (n-C16:0) diffusion extracellular to periplasm, no gene assigned.
- H+ [periplasm] + Hexadecanoate (n-C16:0) [periplasm] → H+ [cytosol] + Hexadecanoate (n-C16:0) [cytosol]. Hexadecanoate transport via proton symport, periplasmatic, no gene assigned.
- hexanesulfonate [extracellular space] ⇌ hexanesulfonate [periplasm]. hexanesulfonate diffusion extracellular to periplasm, no gene assigned.
- ATP [cytosol] + H2O [cytosol] + hexanesulfonate [periplasm] → ADP [cytosol] + H+ [cytosol] + hexanesulfonate [cytosol] + phosphate [cytosol]. hexanesulfonate transport via ABC system, periplasmatic, no gene assigned.
- ATP [cytosol] + H2O [cytosol] + Hg2+ [cytosol] → ADP [cytosol] + H+ [cytosol] + Hg2+ [periplasm] + phosphate [cytosol]. Mercury (Hg+2) ABC transporter, periplasmatic, no gene assigned.
- Hg2+ [extracellular space] ⇌ Hg2+ [periplasm]. Hg2+ diffusion extracellular to periplasm, no gene assigned.
- L-histidine [extracellular space] ⇌ L-histidine [periplasm]. L-histidine diffusion extracellular to periplasm, no gene assigned.
- L-histidine [cytosol] ⇌ L-histidine [periplasm]. Transport of L-Histidine by Y+ Transporter, periplasmatic, no gene assigned.
- ATP [cytosol] + H2O [cytosol] + L-histidine [periplasm] → ADP [cytosol] + H+ [cytosol] + L-histidine [cytosol] + phosphate [cytosol]. L-histidine transport via ABC system, periplasmatic (EC 3.6.3.21), no gene assigned.
- H+ [periplasm] + L-histidine [periplasm] → H+ [cytosol] + L-histidine [cytosol]. L histidine transport in via proton symport, periplasmatic, no gene assigned.
- Hesperetin 3,7-Diglucuronide [extracellular space] ⇌ Hesperetin 3,7-Diglucuronide [periplasm]. Hesperetin 3,7-Diglucuronide diffusion extracellular to periplasm, no gene assigned.
- H+ [periplasm] + Hesperetin 3,7-Diglucuronide [periplasm] → H+ [cytosol] + Hesperetin 3,7-Diglucuronide [cytosol]. Glucuronate transport in via proton symport Hesperetin 3 7-Diglucuronide, periplasmatic, no gene assigned.
- Hesperetin 3-O-Glucuronide 7-Sulfate [extracellular space] ⇌ Hesperetin 3-O-Glucuronide 7-Sulfate [periplasm]. Hesperetin 3-O-Glucuronide 7-Sulfate diffusion extracellular to periplasm, no gene assigned.
- H+ [periplasm] + Hesperetin 3-O-Glucuronide 7-Sulfate [periplasm] → H+ [cytosol] + Hesperetin 3-O-Glucuronide 7-Sulfate [cytosol]. Glucuronate transport in via proton symport Hesperetin 3-O-Glucuronide 7-Sulfate, periplasmatic, no gene assigned.
- Hesperetin 3-O-Glucuronide (Aglycone Of Hesperidin) [extracellular space] ⇌ Hesperetin 3-O-Glucuronide (Aglycone Of Hesperidin) [periplasm]. Hesperetin 3-O-Glucuronide (Aglycone Of Hesperidin) diffusion extracellular to periplasm, no gene assigned.
- H+ [periplasm] + Hesperetin 3-O-Glucuronide (Aglycone Of Hesperidin) [periplasm] → H+ [cytosol] + Hesperetin 3-O-Glucuronide (Aglycone Of Hesperidin) [cytosol]. Glucuronate transport in via proton symport Hesperetin 3-O-Glucuronide (Aglycone Of Hesperidin), periplasmatic, no gene assigned.
- Hesperetin 3-O-Glucuronide (Aglycone Of Hesperidin) [cytosol] → Hesperetin 3-O-Glucuronide (Aglycone Of Hesperidin) [periplasm]. beta-glucuronidase reaction product export Hesperetin 3-O-Glucuronide (Aglycone Of Hesperidin), periplasmatic, no gene assigned.
- Hesperetin 3-O-Sulfate [cytosol] → Hesperetin 3-O-Sulfate [periplasm]. beta-glucuronidase reaction product export Hesperetin 3-O-Sulfate, periplasmatic, no gene assigned.
- Hesperetin 3-O-Sulfate [extracellular space] ⇌ Hesperetin 3-O-Sulfate [periplasm]. Hesperetin 3-O-Sulfate diffusion extracellular to periplasm, no gene assigned.
- Hesperetin 7-O-Glucuronide 3-Sulfate [extracellular space] ⇌ Hesperetin 7-O-Glucuronide 3-Sulfate [periplasm]. Hesperetin 7-O-Glucuronide 3-Sulfate diffusion extracellular to periplasm, no gene assigned.
- H+ [periplasm] + Hesperetin 7-O-Glucuronide 3-Sulfate [periplasm] → H+ [cytosol] + Hesperetin 7-O-Glucuronide 3-Sulfate [cytosol]. Glucuronate transport in via proton symport Hesperetin 7-O-Glucuronide 3-Sulfate, periplasmatic, no gene assigned.
- Hesperetin 7-O-Glucuronide (Aglycone Of Hesperidin) [extracellular space] ⇌ Hesperetin 7-O-Glucuronide (Aglycone Of Hesperidin) [periplasm]. Hesperetin 7-O-Glucuronide (Aglycone Of Hesperidin) diffusion extracellular to periplasm, no gene assigned.
- H+ [periplasm] + Hesperetin 7-O-Glucuronide (Aglycone Of Hesperidin) [periplasm] → H+ [cytosol] + Hesperetin 7-O-Glucuronide (Aglycone Of Hesperidin) [cytosol]. Glucuronate transport in via proton symport Hesperetin 7-O-Glucuronide (Aglycone Of Hesperidin), periplasmatic, no gene assigned.
- Hesperetin 7-O-Glucuronide (Aglycone Of Hesperidin) [cytosol] → Hesperetin 7-O-Glucuronide (Aglycone Of Hesperidin) [periplasm]. beta-glucuronidase reaction product export Hesperetin 7-O-Glucuronide (Aglycone Of Hesperidin), periplasmatic, no gene assigned.
- Hesperetin 7-O-Sulfate [cytosol] → Hesperetin 7-O-Sulfate [periplasm]. beta-glucuronidase reaction product export Hesperetin 7-O-Sulfate, periplasmatic, no gene assigned.
- Hesperetin 7-O-Sulfate [extracellular space] ⇌ Hesperetin 7-O-Sulfate [periplasm]. Hesperetin 7-O-Sulfate diffusion extracellular to periplasm, no gene assigned.
- Hesperetin [cytosol] → Hesperetin [periplasm]. beta-glucuronidase reaction product export Hesperetin, periplasmatic, no gene assigned.
- Hesperetin [extracellular space] ⇌ Hesperetin [periplasm]. Hesperetin diffusion extracellular to periplasm, no gene assigned.
- Hypoxanthine [extracellular space] ⇌ Hypoxanthine [periplasm]. Hypoxanthine diffusion extracellular to periplasm, no gene assigned.
- Hypoxanthine [periplasm] → Hypoxanthine [cytosol]. Hypoxanthine transport irreversible, periplasmatic, no gene assigned.
- H+ [extracellular space] ⇌ H+ [periplasm]. proton diffusion extracellular to periplasm, no gene assigned.
- ibuprofen acyl glucuronide [extracellular space] ⇌ ibuprofen acyl glucuronide [periplasm]. ibuprofen acyl glucuronide diffusion extracellular to periplasm, no gene assigned.
- H+ [periplasm] + ibuprofen acyl glucuronide [periplasm] → H+ [cytosol] + ibuprofen acyl glucuronide [cytosol]. Glucuronate transport in via proton symport ibuprofen acyl glucuronide, periplasmatic, no gene assigned.
- ibuprofen-S [cytosol] → ibuprofen-S [periplasm]. beta-glucuronidase reaction product export ibuprofen-S, periplasmatic, no gene assigned.
- ibuprofen-S [extracellular space] ⇌ ibuprofen-S [periplasm]. ibuprofen-S diffusion extracellular to periplasm, no gene assigned.
- L-Idonate [extracellular space] ⇌ L-Idonate [periplasm]. L-Idonate diffusion extracellular to periplasm, no gene assigned.
- H+ [periplasm] + L-Idonate [periplasm] ⇌ H+ [cytosol] + L-Idonate [cytosol]. L-idonate transport via proton symport, reversible, periplasmatic (EC 3.6.3), no gene assigned.
- L-isoleucine [extracellular space] ⇌ L-isoleucine [periplasm]. L-isoleucine diffusion extracellular to periplasm, no gene assigned.
- ATP [cytosol] + H2O [cytosol] + L-isoleucine [periplasm] → ADP [cytosol] + H+ [cytosol] + L-isoleucine [cytosol] + phosphate [cytosol]. L-isoleucine transport via ABC system, periplasmatic, no gene assigned.
- H+ [periplasm] + L-isoleucine [periplasm] ⇌ H+ [cytosol] + L-isoleucine [cytosol]. L-isoleucine reversible transport via proton symport, periplasmatic, no gene assigned.
- Indomethacin Glucuronide [extracellular space] ⇌ Indomethacin Glucuronide [periplasm]. Indomethacin Glucuronide diffusion extracellular to periplasm, no gene assigned.
- H+ [periplasm] + Indomethacin Glucuronide [periplasm] → H+ [cytosol] + Indomethacin Glucuronide [cytosol]. Glucuronate transport in via proton symport Indomethacin Glucuronide, periplasmatic, no gene assigned.
- Indomethacin [cytosol] → Indomethacin [periplasm]. beta-glucuronidase reaction product export Indomethacin, periplasmatic, no gene assigned.
- Indomethacin [extracellular space] ⇌ Indomethacin [periplasm]. Indomethacin diffusion extracellular to periplasm, no gene assigned.
- indole-3-acetate [extracellular space] ⇌ indole-3-acetate [periplasm]. indole-3-acetate diffusion extracellular to periplasm, no gene assigned.
- H+ [periplasm] + indole-3-acetate [periplasm] ⇌ H+ [cytosol] + indole-3-acetate [cytosol]. Indole-3-acetate transport in via proton symport reversible, periplasmatic, no gene assigned.
- Indole [extracellular space] ⇌ Indole [periplasm]. Indole diffusion extracellular to periplasm, no gene assigned.
- H+ [periplasm] + Indole [periplasm] ⇌ H+ [cytosol] + Indole [cytosol]. Indole transport via proton symport, reversible, periplasmatic, no gene assigned.
- Inosine [extracellular space] ⇌ Inosine [periplasm]. Inosine diffusion extracellular to periplasm, no gene assigned.
- H+ [periplasm] + Inosine [periplasm] ⇌ H+ [cytosol] + Inosine [cytosol]. Inosine Transport in via Proton Symport, Reversible, periplasmatic, no gene assigned.
- Indanyl Glucuronide M1 [extracellular space] ⇌ Indanyl Glucuronide M1 [periplasm]. Indanyl Glucuronide M1 diffusion extracellular to periplasm, no gene assigned.
- H+ [periplasm] + Indanyl Glucuronide M1 [periplasm] → H+ [cytosol] + Indanyl Glucuronide M1 [cytosol]. Glucuronate transport in via proton symport Indanyl Glucuronide M1, periplasmatic, no gene assigned.
- Indinavir [cytosol] → Indinavir [periplasm]. beta-glucuronidase reaction product export Indinavir, periplasmatic, no gene assigned.
- Indinavir [extracellular space] ⇌ Indinavir [periplasm]. Indinavir diffusion extracellular to periplasm, no gene assigned.
- Isethionic acid [extracellular space] ⇌ Isethionic acid [periplasm]. Isethionic acid diffusion extracellular to periplasm, no gene assigned.
- ATP [cytosol] + H2O [cytosol] + Isethionic acid [periplasm] → ADP [cytosol] + H+ [cytosol] + Isethionic acid [cytosol] + phosphate [cytosol]. isethionate transport via ABC system, periplasmatic, no gene assigned.
- Isoniazid [extracellular space] ⇌ Isoniazid [periplasm]. Isoniazid diffusion extracellular to periplasm, no gene assigned.
- Isoniazid [periplasm] ⇌ Isoniazid [cytosol]. Isoniazid permease, periplasmatic, no gene assigned.
- Isosorbide 5-Mononitrate 2-Beta-D-Glucuronide [extracellular space] ⇌ Isosorbide 5-Mononitrate 2-Beta-D-Glucuronide [periplasm]. Isosorbide 5-Mononitrate 2-Beta-D-Glucuronide diffusion extracellular to periplasm, no gene assigned.
- H+ [periplasm] + Isosorbide 5-Mononitrate 2-Beta-D-Glucuronide [periplasm] → H+ [cytosol] + Isosorbide 5-Mononitrate 2-Beta-D-Glucuronide [cytosol]. Glucuronate transport in via proton symport Isosorbide 5-Mononitrate 2-Beta-D-Glucuronide, periplasmatic, no gene assigned.
- Isosorbide 5-Mononitrate [cytosol] → Isosorbide 5-Mononitrate [periplasm]. beta-glucuronidase reaction product export Isosorbide 5-Mononitrate, periplasmatic, no gene assigned.
- Isosorbide 5-Mononitrate [extracellular space] ⇌ Isosorbide 5-Mononitrate [periplasm]. Isosorbide 5-Mononitrate  diffusion extracellular to periplasm, no gene assigned.
- Ketoprofen Glucuronide [extracellular space] ⇌ Ketoprofen Glucuronide [periplasm]. Ketoprofen Glucuronide diffusion extracellular to periplasm, no gene assigned.
- H+ [periplasm] + Ketoprofen Glucuronide [periplasm] → H+ [cytosol] + Ketoprofen Glucuronide [cytosol]. Glucuronate transport in via proton symport Ketoprofen Glucuronide, periplasmatic, no gene assigned.
- Ketoprofen (2-(3-Benzoylphenyl)Propionic Acid) [cytosol] → Ketoprofen (2-(3-Benzoylphenyl)Propionic Acid) [periplasm]. beta-glucuronidase reaction product export Ketoprofen (2-(3-Benzoylphenyl)Propionic Acid), periplasmatic, no gene assigned.
- Ketoprofen (2-(3-Benzoylphenyl)Propionic Acid) [extracellular space] ⇌ Ketoprofen (2-(3-Benzoylphenyl)Propionic Acid) [periplasm]. Ketoprofen (2-(3-Benzoylphenyl)Propionic Acid) diffusion extracellular to periplasm, no gene assigned.
- potassium [extracellular space] ⇌ potassium [periplasm]. potassium diffusion extracellular to periplasm, no gene assigned.
- potassium [periplasm] ⇌ potassium [cytosol]. potassium transport via uniport reversible (facilitated diffusion), periplasmatic, no gene assigned.
- H+ [periplasm] + potassium [cytosol] → H+ [cytosol] + potassium [periplasm]. potassium proton antiporter irreversible, periplasmatic, no gene assigned.
- Lactulose [extracellular space] ⇌ Lactulose [periplasm]. Lactulose diffusion extracellular to periplasm, no gene assigned.
- H+ [periplasm] + Lactulose [periplasm] ⇌ H+ [cytosol] + Lactulose [cytosol]. Lactulose transport via proton symport, periplasmatic, no gene assigned.
- D-lactate [extracellular space] ⇌ D-lactate [periplasm]. D-lactate diffusion extracellular to periplasm, no gene assigned.
- H+ [periplasm] + D-lactate [periplasm] ⇌ H+ [cytosol] + D-lactate [cytosol]. D-Lactate Transport via Proton Symport, periplasmatic, no gene assigned.
- L-lactate [extracellular space] ⇌ L-lactate [periplasm]. L-lactate diffusion extracellular to periplasm, no gene assigned.
- H+ [periplasm] + L-lactate [periplasm] ⇌ H+ [cytosol] + L-lactate [cytosol]. L-Lactate Reversible Transport via Proton Symport, periplasmatic, no gene assigned.
- Lactose [extracellular space] ⇌ Lactose [periplasm]. Lactose diffusion extracellular to periplasm, no gene assigned.
- ATP [cytosol] + H2O [cytosol] + Lactose [periplasm] → ADP [cytosol] + H+ [cytosol] + Lactose [cytosol] + phosphate [cytosol]. lactose transport via ABC system (import), periplasmatic, no gene assigned.
- H+ [periplasm] + Lactose [periplasm] ⇌ H+ [cytosol] + Lactose [cytosol]. Lactose transport via proton symport, periplasmatic, no gene assigned.
- L-cysteate(1-) [extracellular space] ⇌ L-cysteate(1-) [periplasm]. L-cysteate(1-) diffusion extracellular to periplasm, no gene assigned.
- L-cysteate(1-) [periplasm] + ATP [cytosol] + H2O [cytosol] → L-cysteate(1-) [cytosol] + ADP [cytosol] + H+ [cytosol] + phosphate [cytosol]. L-cysteate transport via ABC system, periplasmatic, no gene assigned.
- L-leucine [extracellular space] ⇌ L-leucine [periplasm]. L-leucine diffusion extracellular to periplasm, no gene assigned.
- ATP [cytosol] + H2O [cytosol] + L-leucine [periplasm] → ADP [cytosol] + H+ [cytosol] + L-leucine [cytosol] + phosphate [cytosol]. L-leucine transport via ABC system, periplasmatic, no gene assigned.
- H+ [periplasm] + L-leucine [periplasm] ⇌ H+ [cytosol] + L-leucine [cytosol]. L-leucine reversible transport via proton symport, periplasmatic, no gene assigned.
- Losartan-E3174/ losartan-M6 [cytosol] → Losartan-E3174/ losartan-M6 [periplasm]. beta-glucuronidase reaction product export Losartan-E3174/ losartan-M6, periplasmatic, no gene assigned.
- Losartan-E3174/ losartan-M6 [extracellular space] ⇌ Losartan-E3174/ losartan-M6 [periplasm]. Losartan-E3174/ losartan-M6 diffusion extracellular to periplasm, no gene assigned.
- Losartan-N1-glucuronide [extracellular space] ⇌ Losartan-N1-glucuronide [periplasm]. Losartan-N1-glucuronide diffusion extracellular to periplasm, no gene assigned.
- H+ [periplasm] + Losartan-N1-glucuronide [periplasm] → H+ [cytosol] + Losartan-N1-glucuronide [cytosol]. Glucuronate transport in via proton symport Losartan-N1-glucuronide, periplasmatic, no gene assigned.
- Losartan-M4 (glucuronide derivative) [extracellular space] ⇌ Losartan-M4 (glucuronide derivative) [periplasm]. Losartan-M4 (glucuronide derivative) diffusion extracellular to periplasm, no gene assigned.
- H+ [periplasm] + Losartan-M4 (glucuronide derivative) [periplasm] → H+ [cytosol] + Losartan-M4 (glucuronide derivative) [cytosol]. Glucuronate transport in via proton symport Losartan-M4 (glucuronide derivative), periplasmatic, no gene assigned.
- Losartan-N2-glucuronide / Losartan-M7 [extracellular space] ⇌ Losartan-N2-glucuronide / Losartan-M7 [periplasm]. Losartan-N2-glucuronide / Losartan-M7 diffusion extracellular to periplasm, no gene assigned.
- H+ [periplasm] + Losartan-N2-glucuronide / Losartan-M7 [periplasm] → H+ [cytosol] + Losartan-N2-glucuronide / Losartan-M7 [cytosol]. Glucuronate transport in via proton symport Losartan-N2-glucuronide / Losartan-M7, periplasmatic, no gene assigned.
- Losartan [cytosol] → Losartan [periplasm]. beta-glucuronidase reaction product export Losartan, periplasmatic, no gene assigned.
- Losartan [extracellular space] ⇌ Losartan [periplasm]. Losartan diffusion extracellular to periplasm, no gene assigned.
- L-lysine [extracellular space] ⇌ L-lysine [periplasm]. L-lysine diffusion extracellular to periplasm, no gene assigned.
- H+ [periplasm] + L-lysine [periplasm] ⇌ H+ [cytosol] + L-lysine [cytosol]. L-lysine reversible transport via proton symport, periplasmatic, no gene assigned.
- H+ [periplasm] + L-lysine [cytosol] → H+ [cytosol] + L-lysine [periplasm]. L-lysine transport out via proton antiport (cytoplasm to extracellular), periplasmatic, no gene assigned.
- Glycodeoxycholic Acid [extracellular space] ⇌ Glycodeoxycholic Acid [periplasm]. Glycodeoxycholic Acid diffusion extracellular to periplasm, no gene assigned.
- Maltohexaose [extracellular space] ⇌ Maltohexaose [periplasm]. Maltohexaose diffusion extracellular to periplasm, no gene assigned.
- ATP [cytosol] + H2O [cytosol] + Maltohexaose [periplasm] → ADP [cytosol] + H+ [cytosol] + Maltohexaose [cytosol] + phosphate [cytosol]. maltohexaose transport via ABC system, periplasmatic, no gene assigned.
- maltotriose [extracellular space] ⇌ maltotriose [periplasm]. maltotriose diffusion extracellular to periplasm, no gene assigned.
- ATP [cytosol] + H2O [cytosol] + maltotriose [periplasm] → ADP [cytosol] + H+ [cytosol] + maltotriose [cytosol] + phosphate [cytosol]. Maltotriose transport via ABC system, periplasmatic (EC 3.6.3), no gene assigned.
- Maltose [extracellular space] ⇌ Maltose [periplasm]. Maltose diffusion extracellular to periplasm, no gene assigned.
- ATP [cytosol] + H2O [cytosol] + Maltose [periplasm] → ADP [cytosol] + H+ [cytosol] + Maltose [cytosol] + phosphate [cytosol]. maltose transport via ABC system, periplasmatic (EC 3.6.3.19), no gene assigned.
- Maltose [periplasm] + Phosphoenolpyruvate [cytosol] → Maltose 6-phosphate [cytosol] + Pyruvate [cytosol]. maltose transport via PEP:Pyr PTS, periplasmatic, no gene assigned.
- L-malate [extracellular space] ⇌ L-malate [periplasm]. (S)-malate(2-) diffusion extracellular to periplasm, no gene assigned.
- 2 H+ [periplasm] + L-malate [periplasm] → 2 H+ [cytosol] + L-malate [cytosol]. Malate transport via proton symport (2 H), periplasmatic, no gene assigned.
- H+ [periplasm] + L-malate [periplasm] ⇌ H+ [cytosol] + L-malate [cytosol]. L-malate reversible transport via proton symport, periplasmatic, no gene assigned.
- D-Mannose 6-phosphate [extracellular space] ⇌ D-Mannose 6-phosphate [periplasm]. D-Mannose 6-phosphate diffusion extracellular to periplasm, no gene assigned.
- D-Mannose 6-phosphate [periplasm] + 2 phosphate [cytosol] → D-Mannose 6-phosphate [cytosol] + 2 phosphate [periplasm]. Mannose-6-phosphate transport via phosphate antiport, periplasmatic, no gene assigned.
- mannotriose (beta-1,4) [extracellular space] ⇌ mannotriose (beta-1,4) [periplasm]. mannotriose (beta-1,4) diffusion extracellular to periplasm, no gene assigned.
- ATP [cytosol] + H2O [cytosol] + mannotriose (beta-1,4) [periplasm] → ADP [cytosol] + H+ [cytosol] + mannotriose (beta-1,4) [cytosol] + phosphate [cytosol]. mannotriose transport via ABC transporter, periplasmatic, no gene assigned.
- D-Mannose [extracellular space] ⇌ D-Mannose [periplasm]. D-Mannose diffusion extracellular to periplasm, no gene assigned.
- ATP [cytosol] + H2O [cytosol] + D-Mannose [periplasm] → ADP [cytosol] + H+ [cytosol] + D-Mannose [cytosol] + phosphate [cytosol]. mannose transport via ABC transporter, periplasmatic, no gene assigned.
- D-Mannose [periplasm] + Phosphoenolpyruvate [cytosol] → D-Mannose 6-phosphate [cytosol] + Pyruvate [cytosol]. D-mannose transport via PEP:Pyr PTS, periplasmatic, no gene assigned.
- Midazolam-Glucuronide [extracellular space] ⇌ Midazolam-Glucuronide [periplasm]. Midazolam-Glucuronide diffusion extracellular to periplasm, no gene assigned.
- H+ [periplasm] + Midazolam-Glucuronide [periplasm] → H+ [cytosol] + Midazolam-Glucuronide [cytosol]. Glucuronate transport in via proton symport Midazolam-glucuronide, periplasmatic, no gene assigned.
- Midazolam Glucuronide [extracellular space] ⇌ Midazolam Glucuronide [periplasm]. Midazolam Glucuronide diffusion extracellular to periplasm, no gene assigned.
- H+ [periplasm] + Midazolam Glucuronide [periplasm] → H+ [cytosol] + Midazolam Glucuronide [cytosol]. Glucuronate transport in via proton symport Midazolam Glucuronide, periplasmatic, no gene assigned.
- Midazolam [cytosol] → Midazolam [periplasm]. beta-glucuronidase reaction product export Midazolam, periplasmatic, no gene assigned.
- Midazolam [extracellular space] ⇌ Midazolam [periplasm]. Midazolam diffusion extracellular to periplasm, no gene assigned.
- Melibiose [extracellular space] ⇌ Melibiose [periplasm]. Melibiose diffusion extracellular to periplasm, no gene assigned.
- H+ [periplasm] + Melibiose [periplasm] ⇌ H+ [cytosol] + Melibiose [cytosol]. Melibiose transport in via symport, reversible, periplasmatic, no gene assigned.
- methanol [extracellular space] ⇌ methanol [periplasm]. methanol diffusion extracellular to periplasm, no gene assigned.
- methanol [periplasm] ⇌ methanol [cytosol]. Methanol Diffusion, periplasmatic, no gene assigned.
- L-methionyl-L-alanine [extracellular space] ⇌ L-methionyl-L-alanine [periplasm]. L-methionyl-L-alanine diffusion extracellular to periplasm, no gene assigned.
- ATP [cytosol] + H2O [cytosol] + L-methionyl-L-alanine [periplasm] → ADP [cytosol] + H+ [cytosol] + L-methionyl-L-alanine [cytosol] + phosphate [cytosol]. L-methionyl-L-alanine transport via ABC system, periplasmatic, no gene assigned.
- L-methionine-R-sulfoxide [extracellular space] ⇌ L-methionine-R-sulfoxide [periplasm]. L-methionine-R-sulfoxide diffusion extracellular to periplasm, no gene assigned.
- ATP [cytosol] + H2O [cytosol] + L-methionine-R-sulfoxide [periplasm] → ADP [cytosol] + H+ [cytosol] + L-methionine-R-sulfoxide [cytosol] + phosphate [cytosol]. L-methionine R-oxide transport via ABC system, periplasmatic, no gene assigned.
- L-Methionine Sulfoxide [extracellular space] ⇌ L-Methionine Sulfoxide [periplasm]. L-Methionine Sulfoxide diffusion extracellular to periplasm, no gene assigned.
- ATP [cytosol] + H2O [cytosol] + L-Methionine Sulfoxide [periplasm] → ADP [cytosol] + H+ [cytosol] + L-Methionine Sulfoxide [cytosol] + phosphate [cytosol]. L-methionine S-oxide transport via ABC system, periplasmatic, no gene assigned.
- D-Methionine [extracellular space] ⇌ D-Methionine [periplasm]. D-Methionine diffusion extracellular to periplasm, no gene assigned.
- ATP [cytosol] + H2O [cytosol] + D-Methionine [periplasm] → ADP [cytosol] + H+ [cytosol] + D-Methionine [cytosol] + phosphate [cytosol]. D-methionine transport via ABC system, periplasmatic, no gene assigned.
- L-methionine [extracellular space] ⇌ L-methionine [periplasm]. L-methionine diffusion extracellular to periplasm, no gene assigned.
- ATP [cytosol] + H2O [cytosol] + L-methionine [periplasm] → ADP [cytosol] + H+ [cytosol] + L-methionine [cytosol] + phosphate [cytosol]. L-methionine transport via ABC system, periplasmatic, no gene assigned.
- magnesium [extracellular space] ⇌ magnesium [periplasm]. magnesium diffusion extracellular to periplasm, no gene assigned.
- ATP [cytosol] + H2O [cytosol] + magnesium [periplasm] → ADP [cytosol] + H+ [cytosol] + magnesium [cytosol] + phosphate [cytosol]. magnesium transport via ABC system, periplasmatic, no gene assigned.
- magnesium [cytosol] ⇌ magnesium [periplasm]. magnesium transport in/out via permease (no H+), periplasmatic, no gene assigned.
- Misonidazole Glucuronide [extracellular space] ⇌ Misonidazole Glucuronide [periplasm]. Misonidazole Glucuronide diffusion extracellular to periplasm, no gene assigned.
- H+ [periplasm] + Misonidazole Glucuronide [periplasm] → H+ [cytosol] + Misonidazole Glucuronide [cytosol]. Glucuronate transport in via proton symport Misonidazole Glucuronide, periplasmatic, no gene assigned.
- Misonidazole [cytosol] → Misonidazole [periplasm]. beta-glucuronidase reaction product export Misonidazole, periplasmatic, no gene assigned.
- Misonidazole [extracellular space] ⇌ Misonidazole [periplasm]. Misonidazole diffusion extracellular to periplasm, no gene assigned.
- Menaquinone 8 [cytosol] ⇌ Menaquinone 8 [periplasm]. Menaquinone Secretion/ Uptake (Menaquinone 8), periplasmatic, no gene assigned.
- Menaquinone 8 [extracellular space] ⇌ Menaquinone 8 [periplasm]. Menaquinone 8 diffusion extracellular to periplasm, no gene assigned.
- Mn2+ [extracellular space] ⇌ Mn2+ [periplasm]. Mn2+ diffusion extracellular to periplasm, no gene assigned.
- H+ [periplasm] + Mn2+ [periplasm] → H+ [cytosol] + Mn2+ [cytosol]. manganese transport in via proton symport, periplasmatic, no gene assigned.
- D-Mannitol [extracellular space] ⇌ D-Mannitol [periplasm]. D-Mannitol diffusion extracellular to periplasm, no gene assigned.